Lactobacillus plantarum strain RI-048 (Tjmoutinho/Lactobacillus): D-Glutamine and D-glutamate metabolism
Organism: Lactiplantibacillus plantarum
3 reactions and 3 genes.
The model file names no subsystems; reactions are grouped by the subsystem or pathway that their identifiers have in BiGG, VMH, KEGG or MetaCyc, so a group may be only a fragment of its pathway.

- L-Glutamate <=> D-Glutamate in the cytosol. glutamate racemase (EC 5.1.1.3), encoded by 1590_._358_._peg_._2230 or 1590_._358_._peg_._2039.
- ATP + D-Glutamate + UDP-N-acetylmuramoyl-L-alanine => ADP + Phosphate + H+ + UDP-N-acetylmuramoyl-L-alanyl-D-glutamate in the cytosol. UDP-N-acetylmuramoyl-L-alanine:D-glutamate ligase(ADP-forming) (EC 6.3.2.9), encoded by 1590_._358_._peg_._2049.
- ATP + L-Alanine + UDP-MurNAc => ADP + Phosphate + H+ + UDP-N-acetylmuramoyl-L-alanine in the cytosol. UDP-N-acetylmuramate:L-alanine ligase (ADP-forming) (EC 6.3.2.8), no gene assigned.